Gut microbiome atlas model msp_1257: Arginine and proline metabolism
Organism: [Clostridium] sp. CAG:921 (metagenomic species pangenome msp_1257)
13 reactions.
The model file names no subsystems; reactions are grouped by the subsystem or pathway that their identifiers have in BiGG, VMH, KEGG or MetaCyc, so a group may be only a fragment of its pathway.

reaction | equation | compartment | EC | gene rule | PMID
rxn00469: N2-Acetyl-L-ornithine amidohydrolase | H2O + N-Acetylornithine → Acetate + Ornithine | cytosol | 3.5.1.14, 3.5.1.16 | - | -
rxn00470: L-Ornithine carboxy-lyase | Ornithine + H+ → CO2 + Putrescine | cytosol | 4.1.1.17 | - | -
rxn01019: Carbamoyl-phosphate:L-ornithine carbamoyltransferase | Ornithine + Carbamoylphosphate → Phosphate + 2 H+ + Citrulline | cytosol | 2.1.3.3 | - | -
rxn14058: L-Arginine,NADPH:oxygen oxidoreductase (nitric-oxide-forming) | 3 NADPH + 4 O2 + 2 L-Arginine + 3 H+ ⇌ 4 H2O + 3 NADP + 2 Citrulline + 2 NO | cytosol | 1.14.13.39 | - | -
rxn01459: 4-Aminobutyraldehyde:NAD+ oxidoreductase | H2O + NADP + 4-Aminobutanal → NADPH + 2 H+ + GABA | cytosol | 1.2.1.3 | - | -
rxn01637: N2-Acetyl-L-ornithine:2-oxoglutarate aminotransferase | 2-Oxoglutarate + N-Acetylornithine ⇌ L-Glutamate + 2-Acetamido-5-oxopentanoate | cytosol | 2.6.1.11 | - | -
rxn00192: Acetyl-CoA:L-glutamate N-acetyltransferase | Acetyl-CoA + L-Glutamate → CoA + H+ + N-Acetyl-L-glutamate | cytosol | 2.3.1.1 | - | -
rxn01917: ATP:N-acetyl-L-glutamate 5-phosphotransferase | ATP + H+ + N-Acetyl-L-glutamate ⇌ ADP + n-acetylglutamyl-phosphate | cytosol | 2.7.2.8 | - | -
rxn02465: N-Acetyl-L-glutamate-5-semialdehyde:NADP+ 5-oxidoreductase | NADP + Phosphate + 2-Acetamido-5-oxopentanoate ⇌ NADPH + n-acetylglutamyl-phosphate | cytosol | 1.2.1.38 | - | -
rxn01851: 4-aminobutanal:NAD+ 1-oxidoreductase | H2O + NAD + 4-Aminobutanal → NADH + 2 H+ + GABA | cytosol | 1.2.1.19, 1.2.1.3 | - | -
rxn02275: 4-Guanidinobutanamide amidohydrolase | H2O + 4-Guanidinobutanamide → NH3 + 4-Guanidinobutanoate | cytosol | 3.5.1.4 | - | -
rxn03423: N4-Acetylaminobutanal:NAD+ oxidoreductase | H2O + NAD + N4-Acetylaminobutanal → NADH + 2 H+ + 4-Acetamidobutanoate | cytosol | 1.2.1.3 | - | -
rxn05124 | H2O + O2 + gamma-L-Glutamylputrescine → NH3 + H2O2 + gamma-glutamyl-gamma-butyraldehyde | cytosol | 1.4.3.- | - | -